Path2Models BMID000000141913: Riboflavin metabolism
Organism: Leuconostoc mesenteroides subsp. mesenteroides (strain ATCC 8293 / NCDO 523)
9 reactions and 5 genes.
The model assigns no subsystems; reactions are grouped by the KEGG pathway of their KEGG reaction, so a group may be only a fragment of its pathway. Arrows are two-way because the pipeline did not curate directions.

reaction | equation | compartment | EC | gene rule | PMID
ATP:FMN adenylyltransferase | H(+) + ATP + flavin mononucleotide <-> diphosphate(3-) + FAD | intracellular | 2.7.7.2 | ribF [LEUM_1350] | -
GTP 7,8-8,9-dihydrolase (diphosphate-forming) | 3 H2O + GTP <-> 2 H(+) + diphosphate(3-) + formate + 2,5-diamino-4-hydroxy-6-(5-phosphonatoribosylamino)pyrimidine(3-) | intracellular | 3.5.4.25 | LEUM_RS04015 [LEUM_0824] | -
2,5-Diamino-6-hydroxy-4-(5-phosphoribosylamino)-pyrimidine 2-aminohydrolase | H(+) + H2O + 2,5-diamino-4-hydroxy-6-(5-phosphonatoribosylamino)pyrimidine(3-) <-> NH4(+) + 5-amino-6-(5-phospho-D-ribosylamino)uracil | intracellular | 3.5.4.26 | ribD [LEUM_0822] | -
5-amino-6-(5-phosphoribitylamino)uracil:NADP+ 1'-oxidoreductase | H(+) + 5-amino-6-(5-phospho-D-ribosylamino)uracil + NADPH <-> 5-amino-6-(5-phospho-D-ribitylamino)uracil + NADP(+) | intracellular | 1.1.1.193 | ribD [LEUM_0822] | -
D-ribulose 5-phosphate formate-lyase (L-3,4-dihydroxybutan-2-one 4-phosphate-forming) | H(+) + 1-deoxy-L-glycero-tetrulose 4-phosphate + formate <-> D-ribulose 5-phosphate(2-) | intracellular | 4.1.99.12 | LEUM_RS04015 [LEUM_0824] | -
ATP:riboflavin 5'-phosphotransferase | H(+) + flavin mononucleotide + ADP <-> riboflavin + ATP | intracellular | 2.7.1.26 | ribF [LEUM_1350] | -
6,7-Dimethyl-8-(1-D-ribityl)lumazine:6,7-dimethyl-8-(1-D-ribityl)lumazine 2,3-butanediyltransferase | H(+) + riboflavin + 5-amino-6-(D-ribitylamino)uracil <-> H(+) + 2 6,7-dimethyl-8-(1-D-ribityl)lumazine | intracellular | 2.5.1.9 | LEUM_RS04010 [LEUM_0823] | -
5-amino-6-(D-ribitylamino)uracil butanedionetransferase | H(+) + 6,7-dimethyl-8-(1-D-ribityl)lumazine + 2 H2O + phosphate <-> H(+) + 1-deoxy-L-glycero-tetrulose 4-phosphate + 5-amino-6-(D-ribitylamino)uracil | intracellular | 2.5.1.78, 2.5.1.9 | ribH [LEUM_0825] | -
CTP:riboflavin 5'-phosphotransferase | H(+) + CDP + flavin mononucleotide <-> riboflavin + CTP(3-) | intracellular | 2.7.1.161 | ribF [LEUM_1350] | -